Organism: Homo sapiens
Category: Metabolic

## Description
A triglyceride (TG, triacylglycerol, TAG, or triacylglyceride) is an ester derived from glycerol and three fatty acids. Triglycerides are the main constituents of body fat in humans and other animals, as well as vegetable fat. They are also present in the blood to enable the bidirectional transference of adipose fat and blood glucose from the liver, and are a major component of human skin oils. (Wikipedia) De novo biosynthesis of triglycerides is also known as the phosphatidic acid pathway, and it is mainly associated with the liver and adipose tissue. All membrane-localized enzymes are coloured dark green in the image. First, dihydroxyacetone phosphate (or glycerone phosphate) from glycolysis is used by the cytosolic enzyme glycerol-3-phosphate dehydrogenase [NAD(+)] to synthesize sn-glycerol 3-phosphate. Second, the mitochondrial outer membrane enzyme glycerol-3-phosphate acyltransferase esterifies an acyl-group to the sn-1 position of sn-glycerol 3-phosphate to form 1-acyl-sn-glycerol 3-phosphate (lysophosphatidic acid or LPA). The next three steps are localized to the endoplasmic reticulum membrane. The enzyme 1-acyl-sn-glycerol-3-phosphate acyltransferase converts LPA into phosphatidic acid (1,2-diacyl-sn-glycerol 3-phosphate) by esterifying an acyl-group to the sn-2 position of the glycerol backbone. Next, magnesium-dependent phosphatidate phosphatase catalyzes the conversion of phosphatidic acid into diacylglycerol. Last, the enzyme diacylglycerol O-acyltransferase synthesizes triacylglycerol from diacylglycerol and a fatty acyl-CoA.

## Proteins
Glycerol-3-phosphate acyltransferase 1, mitochondrial (GPAM, Q9HCL2); Glycerol-3-phosphate dehydrogenase [NAD(+)], cytoplasmic (GPD1, P21695); 1-acyl-sn-glycerol-3-phosphate acyltransferase alpha (AGPAT1, Q99943); Diacylglycerol O-acyltransferase 1 (DGAT1, O75907); Phosphatidate phosphatase LPIN1 (LPIN1, Q14693)

## Metabolites
Coenzyme A; DG(21:0/i-20:0/0:0); Dihydroxyacetone phosphate; Eicosanoyl-CoA; Glycerol 3-phosphate; Heneicosanoyl-CoA; Hydrogen Ion; Isoeicosanoyl-CoA; LPA(21:0/0:0); NAD; NADH; PA(21:0/i-20:0); Phosphate; TG(21:0/i-20:0/20:0); Water

## Reactions and transport
1. NADH + Dihydroxyacetone phosphate + Hydrogen Ion => NAD + Glycerol 3-phosphate; enzyme: Glycerol-3-phosphate dehydrogenase [NAD(+)], cytoplasmic (GPD1)
2. Heneicosanoyl-CoA + Glycerol 3-phosphate => Coenzyme A + LPA(21:0/0:0); enzyme: Glycerol-3-phosphate acyltransferase 1, mitochondrial (GPAM)
3. LPA(21:0/0:0) + Isoeicosanoyl-CoA => Coenzyme A + PA(21:0/i-20:0); enzyme: 1-acyl-sn-glycerol-3-phosphate acyltransferase alpha (AGPAT1)
4. Water + PA(21:0/i-20:0) => DG(21:0/i-20:0/0:0) + Phosphate; enzyme: Phosphatidate phosphatase LPIN1 (LPIN1)
5. Eicosanoyl-CoA + DG(21:0/i-20:0/0:0) => Coenzyme A + TG(21:0/i-20:0/20:0); enzyme: Diacylglycerol O-acyltransferase 1 (DGAT1)

## Linked pathways
Glycolysis via Dihydroxyacetone phosphate

## References
PMID 18238778, PMID 21873652, PMID 16214399, PMID 8944226, PMID 24549054, PMID 7772607, PMID 14702039, PMID 17974005

Pathway: De Novo Triacylglycerol Biosynthesis TG(21:0/i-20:0/20:0) (SMP0035904, PW036806)